Histidine metabolism in Acetivibrio thermocellus DSM 1313
Subsystem of iSG601_1 (TrinhLab/ctherm-gem), a genome-scale metabolic model of Acetivibrio thermocellus DSM 1313. It holds 13 reactions and 14 genes.

- ATP + 5-Phospho-alpha-D-ribose 1-diphosphate_C5H13O14P3 -> Diphosphate_H4O7P2 + 1-(5-Phospho-D-ribosyl)-ATP_C15H25N5O20P4 in the cytosol. 1-(5-phospho-D-ribosyl)-ATP:diphosphate phospho-alpha-D-ribosyl-transferase (EC 2.4.2.17), encoded by Clo1313_0421 or Clo1313_0422.
- H2O + 1-(5-Phospho-D-ribosyl)-ATP_C15H25N5O20P4 -> Diphosphate_H4O7P2 + H+_p+1 + Phosphoribosyl-AMP_C15H23N5O14P2 in the cytosol. Phosphoribosyl-ATP pyrophosphohydrolase (EC 3.6.1.31), encoded by Clo1313_0430.
- H2O + Phosphoribosyl-AMP_C15H23N5O14P2 -> 5-(5-Phospho-D-ribosylaminoformimino)-1-(5-phosphoribosyl)-imidazole-4-carboxamide_C15H25N5O15P2 in the cytosol. 1-(5-phospho-D-ribosyl)-AMP 1,6-hydrolase (EC 3.5.4.19), encoded by Clo1313_0430.
- 5-(5-Phospho-D-ribosylaminoformimino)-1-(5-phosphoribosyl)-imidazole-4-carboxamide_C15H25N5O15P2 -> N-(5'-Phospho-D-1'-ribulosylformimino)-5-amino-1-(5''-phospho-D-ribosyl)-4-imidazolecarboxamide_C15H25N5O15P2 in the cytosol. N-(5-Phospho-D-ribosylformimino)-5-amino-1- (5-phospho-D-ribosyl)-4-imidazolecarboxamide ketol-isomerase (EC 5.3.1.16), encoded by Clo1313_0428.
- L-Glutamine_C5H10N2O3 + N-(5'-Phospho-D-1'-ribulosylformimino)-5-amino-1-(5''-phospho-D-ribosyl)-4-imidazolecarboxamide_C15H25N5O15P2 -> L-Glutamate_C5H9NO4 + H+_p+1 + D-erythro-1-(Imidazol-4-yl)glycerol 3-phosphate_C6H11N2O6P + 1-(5'-Phosphoribosyl)-5-amino-4-imidazolecarboxamide_C9H15N4O8P in the cytosol. Imidazole glycerol phosphate synthase (EC 2.4.2.-, 4.1.3.-), encoded by Clo1313_0429 or Clo1313_0427.
- L-Glutamate_C5H9NO4 + 3-(Imidazol-4-yl)-2-oxopropyl phosphate_C6H9N2O5P -> 2-Oxoglutarate_C5H6O5 + L-Histidinol phosphate_C6H12N3O4P in the cytosol. 5-Amino-2-oxopentanoate:2-oxoglutarate aminotransferase (EC 2.6.1.9), encoded by Clo1313_0424 or Clo1313_1619.
- H2O + L-Histidinol phosphate_C6H12N3O4P -> Orthophosphate_H3O4P + L-Histidinol_C6H11N3O in the cytosol. L-Histidinol-phosphate phosphohydrolase (EC 3.1.3.15), encoded by Clo1313_1499.
- NAD+_C21H27N7O14P2 + L-Histidinol_C6H11N3O -> NADH_C21H29N7O14P2 + H+_p+1 + L-Histidinal_C6H9N3O in the cytosol. L-Histidinol:NAD+ oxidoreductase (EC 1.1.1.23), encoded by Clo1313_0423.
- H2O + NAD+_C21H27N7O14P2 + L-Histidinal_C6H9N3O -> NADH_C21H29N7O14P2 + H+_p+1 + L-Histidine_C6H9N3O2 in the cytosol. L-histidinal:NAD+ oxidoreductase (EC 1.1.1.23), encoded by Clo1313_0423.
- H2O + Carnosine_C9H14N4O3 <-> beta-Alanine_C3H7NO2 + L-Histidine_C6H9N3O2 in the cytosol. Nalpha-(beta-alanyl)-L-histidine hydrolase (EC 3.4.13.3, 3.4.13.20), encoded by Clo1313_0700.
- L-Histidine_C6H9N3O2 -> CO2_CO2 + 1H-Imidazole-4-ethanamine in the cytosol. L-histidine carboxy-lyase (histamine-forming) (EC 4.1.1.22, 4.1.1.28), encoded by Clo1313_0579.
- D-erythro-1-(Imidazol-4-yl)glycerol 3-phosphate_C6H11N2O6P -> H2O + 3-(Imidazol-4-yl)-2-oxopropyl phosphate_C6H9N2O5P in the cytosol. D-erythro-1-(Imidazol-4-yl)glycerol 3-phosphate hydro-lyase (EC 4.2.1.19), encoded by Clo1313_0425.
- H2O + NAD+_C21H27N7O14P2 + Imidazole-4-acetaldehyde_C5H6N2O -> NADH_C21H29N7O14P2 + H+_p+1 + Imidazole-4-acetate_C5H6N2O2 in the cytosol. Imidazole acetaldehyde:NAD+ oxidoreductase (EC 1.2.1.3), encoded by Clo1313_2911.

Genes: Clo1313_0421, Clo1313_0422, Clo1313_0423, Clo1313_0700, Clo1313_1499, Clo1313_0424, Clo1313_1619, Clo1313_0425, Clo1313_0430, Clo1313_2911, Clo1313_0429, Clo1313_0427, Clo1313_0428, Clo1313_0579